Rectum.out.p_ctg.gfa.seq.fa.len.circular.fa.121 (ParkinsonLab/ChickenGIT_modeling): EXC-STARCH-N27
Organism: an organism or community that the file does not name
6 reactions and 3 genes.

- H2O + ATP => Phosphate + H+ + ADP in the cytosol. ATP phosphohydrolase (protein-secreting) (EC 7.6.2.2, 3.6.3.44), encoded by Rectum_out_p_ctg_gfa_seq_fa_len_circular_391501_392244 or Rectum_out_p_ctg_gfa_seq_fa_len_circular_93950_95695.
- Starch <=> Dextrin in the cytosol. alpha-amylase (EC 3.2.1.1), encoded by Rectum_out_p_ctg_gfa_seq_fa_len_circular_72842_74299.
- 6 H2O + Maltotridecaose-e0 => 6 Maltose + D-Glucose in the extracellular space. alpha or beta glcosidase (acting on maltotridecaose) (EC 3.2.1.1), encoded by Rectum_out_p_ctg_gfa_seq_fa_len_circular_72842_74299.
- 3 H2O + Maltooctaose-e0 => 4 Maltose in the extracellular space. alpha or beta glcosidase (acting on maltooctaose) (EC 3.2.1.1), encoded by Rectum_out_p_ctg_gfa_seq_fa_len_circular_72842_74299.
- 2 H2O + Maltohexaose-e0 => 3 Maltose in the extracellular space. alpha or beta glcosidase (acting on maltohexose) (EC 3.2.1.1), encoded by Rectum_out_p_ctg_gfa_seq_fa_len_circular_72842_74299.
- 5 H2O + Maltoundecaose-e0 => 5 Maltose + D-Glucose in the extracellular space. alpha or beta glcosidase (acting on maltoundecaose) (EC 3.2.1.1), encoded by Rectum_out_p_ctg_gfa_seq_fa_len_circular_72842_74299.